One subsystem of iJN1463_naringenin_mod (SBGlab/introduccion_a_FLYCOP), a genome-scale metabolic model of Pseudomonas putida KT2440: 25 reactions and 16 genes.
The model file names no subsystems; reactions are grouped by the subsystem or pathway that their identifiers have in BiGG, VMH, KEGG or MetaCyc, so a group may be only a fragment of its pathway.

1. Catechol 2 3 dioxygenase, EC 1.13.11.2
   Catechol + O2 -> 2-Hydroxymuconate semialdehyde  (cytosol)
   Genes: pWW0_097

2. 2 Hydroxymuconate semialdehyde, EC 1.2.1.85
   2-Hydroxymuconate semialdehyde + H2O + NAD+ -> 2-Hydroxymuconate + 3 H+ + NADH  (cytosol)
   Genes: pWW0_096

3. 4 oxalocrotonate tautomerase, EC 5.3.2.6
   2-Hydroxymuconate <-> 4-oxalocrotonate  (cytosol)
   Genes: pWW0_090 or PP_2504

4. 4 oxalocrotonate decarboxylase
   H+ + 4-oxalocrotonate -> 2-Oxopent-4-enoate + CO2  (cytosol)
   Genes: pWW0_091

5. 2 hydroxymuconic semi aldehyde, EC 3.7.1.9
   2-Hydroxymuconate semialdehyde + H2O -> 2-Oxopent-4-enoate + Formate + 2 H+  (cytosol)
   Genes: pWW0_095

6. Toluene monooxygenase  pWW0, EC 1.14.13.-, 1.14.13.
   H+ + M-Xylene + O2 + NADH -> 3-methylbenzyl alcohol + H2O + NAD+  (cytosol)
   Genes: pWW0_129 and pWW0_130

7. Benzyl alcohol dehydrogenase, EC 1.1.1.21, 1.1.1.90
   3-methylbenzyl alcohol + NAD+ -> 3-Methylbenzaldehyde + H+ + NADH  (cytosol)
   Genes: pWW0_128

8. Benzaldehyde dehydrogenase, EC 1.2.1.28, 1.2.1.3, 1.2.1.7
   3-Methylbenzaldehyde + H2O + NAD+ -> 2 H+ + M-toluate + NADH  (cytosol)
   Genes: pWW0_131

9. Benzoate 1 2 dioxygenase, EC 1.14.12.-, 1.14.12.10
   H+ + M-toluate + O2 + NADH -> 1,2-Dihydroxy-3-methylcyclohexa-3,5-dienecarboxylate + NAD+  (cytosol)
   Genes: pWW0_102 and pWW0_101 and pWW0_100

10. 1 2 dihydrodihydroxybenzoate dehydrogenase, EC 1.3.1.-
   1,2-Dihydroxy-3-methylcyclohexa-3,5-dienecarboxylate + NAD+ -> 3-Methylcatechol + CO2 + NADH  (cytosol)
   Genes: pWW0_099

11. Catechol 2 3 dioxygenase  m xylene, EC 1.13.11.-, 1.13.11.2, 1.13.11.39
   3-Methylcatechol + O2 -> 2-Hydroxy-6-keto-2,4-heptadienoate + H+  (cytosol)
   Genes: pWW0_097

12. 2 hydroxymuconic semi aldehyde  m xylene, EC 3.7.1, 3.7.1.-
   2-Hydroxy-6-keto-2,4-heptadienoate + H2O -> Acetate + 2-Oxopent-4-enoate + H+  (cytosol)
   Genes: pWW0_095

13. Toluene monooxygenase  pWW0, EC 1.14.13.-, 1.14.13.
   H+ + O2 + NADH + P-methyltoluene -> 4-methylbenzyl alcohol + H2O + NAD+  (cytosol)
   Genes: pWW0_129 and pWW0_130

14. Benzyl alcohol dehydrogenase, EC 1.1.1.21, 1.1.1.90
   4-methylbenzyl alcohol + NAD+ -> P-methylbenzaldehyde + H+ + NADH  (cytosol)
   Genes: pWW0_128

15. Benzaldehyde dehydrogenase, EC 1.2.1.28, 1.2.1.3, 1.2.1.7
   P-methylbenzaldehyde + H2O + NAD+ -> 2 H+ + NADH + P-toluate  (cytosol)
   Genes: pWW0_131

16. Benzoate 1 2 dioxygenase, EC 1.14.12.-, 1.14.12.10
   H+ + O2 + NADH + P-toluate -> Cis-1,2-Dihydroxy-4-methylcyclohexa-3,5-diene-1-carboxylate + NAD+  (cytosol)
   Genes: pWW0_102 and pWW0_101 and pWW0_100

17. 1 2 dihydrodihydroxybenzoate dehydrogenase, EC 1.3.1.67
   Cis-1,2-Dihydroxy-4-methylcyclohexa-3,5-diene-1-carboxylate + NAD+ -> 4-Methylcatechol + CO2 + NADH  (cytosol)
   Genes: pWW0_099

18. Catechol 2 3 dioxygenase, EC 1.13.11.2
   4-Methylcatechol + O2 -> H+ + 2-Hydroxy-5-methyl-cis,cis-muconic semialdehyde  (cytosol)
   Genes: pWW0_097

19. 2 Hydroxymuconate semialdehyde, EC 1.2.1.32, 1.2.1.85
   H2O + 2-Hydroxy-5-methyl-cis,cis-muconic semialdehyde + NAD+ -> 2 H+ + 2-Hydroxy-5-methyl-cis,cis-muconate + NADH  (cytosol)
   Genes: pWW0_096

20. 4 oxalocrotonate tautomerase  pXylene, EC 5.3.2.6
   2-Hydroxy-5-methyl-cis,cis-muconate <-> 2-oxo-5-methyl-cis-muconate  (cytosol)
   Genes: pWW0_090 or PP_2504

21. 4 oxalocrotonate decarboxylase p xylene, EC 4.1.1.77
   2-oxo-5-methyl-cis-muconate + H+ -> 2-Hydroxy-cis-hex-2,4-dienoate + CO2  (cytosol)
   Genes: pWW0_091

22. 2 oxopent 4 enoate hydratase p xylene, EC 4.2.1.132, 4.2.1.80
   2-Hydroxy-cis-hex-2,4-dienoate + H2O -> 4-Hydroxy-2-oxohexanoic acid  (cytosol)
   Genes: pWW0_094

23. 4-hydroxy-2-oxopentanoate aldolase(p-xylene), EC 4.1.2, 4.1.2.n4, 4.1.3.39
   4-Hydroxy-2-oxohexanoic acid -> Propanal + Pyruvate  (cytosol)
   Genes: pWW0_092

24. 2 hydroxymuconic semi aldehyde  p xylene, EC 3.7.1.9
   H2O + 2-Hydroxy-5-methyl-cis,cis-muconic semialdehyde -> 2-Hydroxy-cis-hex-2,4-dienoate + Formate + H+  (cytosol)
   Genes: pWW0_095

25. Toluene monooxygenase  pWW0, EC 1.14.13, 1.14.13.
   H+ + O2 + NADH + Toluene -> Benzyl alcohol + H2O + NAD+  (cytosol)
   Genes: pWW0_129 and pWW0_130

Genes: pWW0_097, pWW0_099, pWW0_096, pWW0_095, pWW0_092, pWW0_102, pWW0_101, pWW0_100, pWW0_129, pWW0_130, pWW0_094, pWW0_091, pWW0_090, PP_2504, pWW0_128, pWW0_131

Subsystem: Aromatic Compounds Degradation, Toluene Pathway